Histidine Degradation in Vibrio parahaemolyticus RIMD 2210633
Subsystem of Vibrio parahaemolyticus RIMD 2210633 SEED model (ModelSEED/ProjectNotebooks), a genome-scale metabolic model of Vibrio parahaemolyticus RIMD 2210633. It holds 4 reactions and 4 genes.

reaction | equation | compartment | EC | gene rule | PMID
N-Formimino-L-glutamate formiminohydrolase | L-Glutamate + Formamide -> H2O + N-Formimino-L-glutamate | cytosol | 3.5.3.8 | peg.1275 | -
4-imidazolone-5-propanoate amidohydrolase | H2O + 4-Imidazolone-5-propanoate -> N-Formimino-L-glutamate | cytosol | 3.5.2.7 | peg.1276 | -
4,5-Dihydro-4-oxo-5-imidazolepropanoate hydro-lyase | 4-Imidazolone-5-propanoate <-> H2O + Urocanate | cytosol | 4.2.1.49 | peg.1274 | -
L-Histidine ammonia-lyase | L-Histidine -> NH3 + Urocanate | cytosol | 4.3.1.3 | peg.1273 | -